Path2Models BMID000000140653: Propanoate metabolism
Organism: Shigella flexneri 2a str. 301
16 reactions and 27 genes.
The model assigns no subsystems; reactions are grouped by the KEGG pathway of their KEGG reaction, so a group may be only a fragment of its pathway. Arrows are two-way because the pipeline did not curate directions.

reaction | equation | compartment | EC | gene rule | PMID
MNXR341_i: Acetyl-CoA:acetyl-CoA C-acetyltransferase | CoA + acetoacetyl-CoA(4-) <-> 2 acetyl-CoA(4-) | intracellular | 2.3.1.16, 2.3.1.9 | yqeF [SF2854] | -
MNXR358_i: Acetyl-CoA:carbon-dioxide ligase (ADP-forming) | H(+) + malonyl-CoA(5-) + ADP + phosphate <-> acetyl-CoA(4-) + ATP + bicarbonate | intracellular | 6.4.1.2 | accA [SF0175] or accD [SF2392] or accB [SF3293] or accC [SF3294] | -
MNXR4458_i: 3-Hydroxypropionyl-CoA hydro-lyase | H2O + acryloyl-CoA(4-) <-> 3-hydroxypropanoyl-CoA(4-) | intracellular | 4.2.1.116, 4.2.1.17 | fadJ [SF2419] or fadB [SF3922] | -
MNXR32735_i: beta-alanine:2-oxoglutarate aminotransferase | 3-oxopropanoate + L-glutamate <-> beta-alanine zwitterion + 2-oxoglutarate | intracellular | 2.6.1.19, 2.6.1.55 | goaG [SF1307] or gabT [SF2689] or MetaCyc_GD39_220724_MONOMER | -
MNXR738_i: L-Alanine:3-oxopropanoate aminotransferase | 3-oxopropanoate + L-alanine zwitterion <-> beta-alanine zwitterion + pyruvate | intracellular | 2.6.1.18 | goaG [SF1307] or gabT [SF2689] | -
MNXR3520_i: glycerone-phosphate phosphate-lyase (methylglyoxal-forming) | methylglyoxal + phosphate <-> glycerone phosphate | intracellular | 4.2.3.3 | mgsA [SF0965] or MetaCyc_GD39_218965_MONOMER | -
MNXR15004_i: Propane-1,2-diol:NAD+ oxidoreductase | H(+) + NADH(2-) + (S)-lactaldehyde <-> propane-1,2-diol + NAD(+) | intracellular | 1.1.1.77 | fucO [SF2813] | -
MNXR4375_i: ATP:propanoate phosphotransferase | ATP + propionate <-> propanoyl phosphate + ADP | intracellular | 2.7.2.1, 2.7.2.15 | tdcD [SF3155] or ackA [SF2372] or MetaCyc_GD39_221204_MONOMER or MetaCyc_GD39_220395_MONOMER | -
MNXR4501_i: propanoyl-CoA:phosphate propanoyltransferase | CoA + propanoyl phosphate <-> propionyl-CoA(4-) + phosphate | intracellular | 2.3.1.8, 2.3.1.n10 | pta [SF2373] | -
MNXR3938_i: propanoyl-CoA:formate C-propanoyltransferase | formate + propionyl-CoA(4-) <-> CoA + 2-oxobutanoate | intracellular | 2.3.1.54 | ybiW [SF0773] or pflB [SF0898] or tdcE [SF3154] or pflD [SF4028] | -
MNXR3600_i: (S)-methylmalonyl-CoA carboxy-lyase (propanoyl-CoA-forming) | H(+) + (S)-methylmalonyl-CoA(5-) <-> CO(2) + propionyl-CoA(4-) | intracellular | 4.1.1.41 | ygfG [SF2904] | -
MNXR472_i: Acetoacetate carboxy-lyase (acetone-forming) | H(+) + acetoacetate <-> CO(2) + acetone | intracellular | 4.1.1.4 | - | -
MNXR3548_i: (2S,3R)-3-Hydroxybutane-1,2,3-tricarboxylate hydro-lyase | (2S,3R)-3-hydroxybutane-1,2,3-tricarboxylate <-> (Z)-but-2-ene-1,2,3-tricarboxylate + H2O | intracellular | 4.2.1.99 | acnB [SF0115] | -
MNXR4958_i: Succinate:CoA ligase (ADP-forming) | ADP + phosphate + succinyl-CoA(5-) <-> CoA + succinate(2-) + ATP | intracellular | 6.2.1.4, 6.2.1.5 | sucD [SF0568] or sucC [SF0569] | -
MNXR55927_i: Succinate:CoA ligase (GDP-forming) | H(+) + CoA + succinate(2-) + GTP <-> GDP(2-) + phosphate + succinyl-CoA(5-) | intracellular | 6.2.1.4 | sucD [SF0568] or sucC [SF0569] | -
MNXR3604_i: (R)-Methylmalonyl-CoA CoA-carbonylmutase | succinyl-CoA(5-) <-> (R)-methylmalonyl-CoA(5-) | intracellular | 5.4.99.2 | sbm [SF2902] | -